# Nicotinate and nicotinamide metabolism - Micavibrio aeruginosavorus EPB
KEGG pathway man00760
Organism: Micavibrio aeruginosavorus EPB (Prokaryotes > Bacteria > Bdellovibrionota > Micavibrio)
Projected from a reference pathway through KEGG orthologs, so not all of it need apply to this organism.
Only part of this genome's gene assignments is listed here.
Class: Metabolism > Metabolism of cofactors and vitamins

## Reactions
  Nicotinate D-ribonucleotide <=> Deamino-NAD+. ATP + Nicotinate D-ribonucleotide <=> Diphosphate + Deamino-NAD+ (R03005, EC 2.7.7.18). Catalysed by nicotinate-nucleotide adenylyltransferase: A11S_1148.
  Deamino-NAD+ => NAD+. ATP + Deamino-NAD+ + Ammonia <=> AMP + Diphosphate + NAD+ (R00189, EC 6.3.1.5). Catalysed by NAD+ synthase: A11S_1496.
  Succinate semialdehyde => Succinate. Succinate semialdehyde + NAD+ + H2O <=> Succinate + NADH + H+ (R00713, EC 1.2.1.16). Catalysed by succinate-semialdehyde dehydrogenase / glutarate-semialdehyde dehydrogenase: A11S_98.
  Succinate semialdehyde => Succinate. Succinate semialdehyde + NADP+ + H2O <=> Succinate + NADPH + H+ (R00714, EC 1.2.1.16, 1.2.1.79). Catalysed by succinate-semialdehyde dehydrogenase / glutarate-semialdehyde dehydrogenase: A11S_98.
  Nicotinate D-ribonucleotide <=> Nicotinate. Nicotinate D-ribonucleotide + Diphosphate + ADP + Orthophosphate <=> Nicotinate + 5-Phospho-alpha-D-ribose 1-diphosphate + ATP + H2O + H+ (R01724, EC 6.3.4.21). Catalysed by nicotinate phosphoribosyltransferase: A11S_1495.
  Nicotinate D-ribonucleotide => Nicotinate D-ribonucleoside. Nicotinate D-ribonucleotide + H2O <=> Nicotinate D-ribonucleoside + Orthophosphate (R03346, EC 3.1.3.5). Catalysed by 5'-nucleotidase: A11S_1718.
  Nicotinate D-ribonucleoside <=> Nicotinate. Nicotinate D-ribonucleoside + Orthophosphate <=> Nicotinate + alpha-D-Ribose 1-phosphate + H+ (R02295, EC 2.4.2.1). Catalysed by purine-nucleoside phosphorylase: A11S_1824.
  Deamino-NAD+ => Nicotinate D-ribonucleotide. Deamino-NAD+ + H2O <=> AMP + Nicotinate D-ribonucleotide (R03004, EC 3.6.1.9). Catalysed by nucleoside triphosphate diphosphatase: A11S_1208.
  NAD+ => Nicotinamide D-ribonucleotide. NAD+ + H2O <=> AMP + Nicotinamide D-ribonucleotide (R00103, EC 3.6.1.9). Catalysed by nucleoside triphosphate diphosphatase: A11S_1208.
  Nicotinamide D-ribonucleotide <=> NAD+. ATP + Nicotinamide D-ribonucleotide <=> Diphosphate + NAD+ (R00137, EC 2.7.7.18). Catalysed by nicotinate-nucleotide adenylyltransferase: A11S_1148.
  NAD+ => NADP+. ATP + NAD+ <=> ADP + NADP+ (R00104, EC 2.7.1.23). Catalysed by NAD+ kinase: A11S_1769.
  NAD+ <=> NADP+. NADPH + NAD+ + H+ <=> NADP+ + NADH + H+ (R13176, EC 7.1.1.1). Catalysed by proton-translocating NAD(P)+ transhydrogenase subunit beta: A11S_1793.
  Nicotinamide D-ribonucleotide => Nicotinate D-ribonucleotide. Nicotinamide D-ribonucleotide + H2O <=> Nicotinate D-ribonucleotide + Ammonia (R02322, EC 3.5.1.42). Catalysed by nicotinamide-nucleotide amidase: A11S_1221.
  Nicotinamide D-ribonucleotide => Nicotinamide-beta-riboside. Nicotinamide D-ribonucleotide + H2O <=> Nicotinamide-beta-riboside + Orthophosphate (R02323, EC 3.1.3.5). Catalysed by 5'-nucleotidase: A11S_1718.
  Nicotinamide-beta-riboside <=> Nicotinamide. Nicotinamide-beta-riboside + Orthophosphate <=> Nicotinamide + alpha-D-Ribose 1-phosphate (R02294, EC 2.4.2.1). Catalysed by purine-nucleoside phosphorylase: A11S_1824.
